Model Exported from COBRA Toolbox (Robaina/cgem_galapagos): Folate biosynthesis
Organism: Prochlorococcus marinus subsp. pastoris str. CCMP1986
19 reactions and 13 genes.

- H2O + GTP => Formate + 7_8-Dihydroneopterin 3-triphosphate in the cytoplasm. GTP 7,8-8,9-dihydrolase, encoded by COBRAProtein204 [PMM0536].
- 3 H2O + 7_8-Dihydroneopterin 3-triphosphate => 3 Orthophosphate + 2-Amino-4-hydroxy-6-(D-erythro-1 2 3-trihydroxypropyl)-7 8-dihydropteridine in the cytoplasm. 2-Amino-4-hydroxy-6-(erythro-1,2,3-trihydroxypropyl) dihydropteridine triphosphate phosphohydrolase, no gene assigned.
- 2-Amino-4-hydroxy-6-(D-erythro-1 2 3-trihydroxypropyl)-7 8-dihydropteridine => Glycolaldehyde + 2-Amino-4-hydroxy-6-hydroxymethyl-7_8-dihydropteridine in the cytoplasm. 2-amino-4-hydroxy-6-(D-erythro-1,2,3-trihydroxypropyl)-7,8-dihydropteridine glycolaldehyde-lyase, encoded by COBRAProtein304 [PMM0830] and COBRAProtein116 [PMM0287] and COBRAProtein228 [PMM0591].
- 4-Aminobenzoate + 2-Amino-4-hydroxy-6-hydroxymethyl-7_8-dihydropteridine => H2O + Dihydropteroate in the cytoplasm. 2-amino-4-hydroxy-6-hydroxymethyl-7,8-dihydropteridine:4-aminobenzoate 2-amino-4-hydroxydihydropteridine-6-methenyltransferase, encoded by COBRAProtein304 [PMM0830] and COBRAProtein116 [PMM0287] and COBRAProtein228 [PMM0591].
- ATP + L-Glutamate + Dihydropteroate => ADP + Orthophosphate + Dihydrofolate in the cytoplasm. 7,8-dihydropteroate:L-glutamate ligase, encoded by COBRAProtein439 [PMM1302].
- ATP + 2-Amino-4-hydroxy-6-hydroxymethyl-7_8-dihydropteridine => AMP + 2-Amino-7_8-dihydro-4-hydroxy-6-(diphosphooxymethyl)pteridine in the cytoplasm. ATP:2-amino-4-hydroxy-6-hydroxymethyl-7,8-dihydropteridine 6-pyrophosphotransferase, encoded by COBRAProtein304 [PMM0830] and COBRAProtein116 [PMM0287] and COBRAProtein228 [PMM0591].
- 4-Aminobenzoate + 2-Amino-7_8-dihydro-4-hydroxy-6-(diphosphooxymethyl)pteridine => Diphosphate + Dihydropteroate in the cytoplasm. 2-amino-4-hydroxy-6-hydroxymethyl-7,8-dihydropteridine-diphosphate:4-aminobenzoate 2-amino-4-hydroxydihydropteridine-6-methenyltransferase, encoded by COBRAProtein304 [PMM0830].
- H2O + 7_8-Dihydroneopterin 3-triphosphate => Acetaldehyde + Triphosphate + 6-Carboxy-5 6 7 8-tetrahydropterin in the cytoplasm. 7,8-dihydroneopterin 3-triphosphate acetaldehyde-lyase, encoded by COBRAProtein33 [PMM0106] and COBRAProtein223 [PMM0579].
- 6-Carboxy-5 6 7 8-tetrahydropterin => Ammonia + 7-Carboxy-7-carbaguanine in the cytoplasm. 6-carboxy-5,6,7,8-tetrahydropterin ammonia-lyase, encoded by COBRAProtein555 [PMM1690].
- ATP + Ammonia + 7-Carboxy-7-carbaguanine => H2O + ADP + Orthophosphate + 7-Cyano-7-carbaguanine in the cytoplasm. 7-carboxy-7-carbaguanine:ammonia ligase (ADP-forming), encoded by COBRAProtein556 [PMM1691].
- 2 NADPH + 2 H+ + 7-Cyano-7-carbaguanine => 2 NADP+ + 7-Aminomethyl-7-carbaguanine in the cytoplasm. queuine:NADP+ oxidoreductase, encoded by COBRAProtein481 [PMM1461].
- H2O + GTP => Formamidopyrimidine nucleoside triphosphate in the cytoplasm. GTP 8,9-hydrolase, encoded by COBRAProtein204 [PMM0536].
- H2O + Formamidopyrimidine nucleoside triphosphate => Formate + 2_5-Diaminopyrimidine nucleoside triphosphate in the cytoplasm. formamidopyrimidine nucleoside triphosphate amidohydrolase, encoded by COBRAProtein204 [PMM0536].
- 2_5-Diaminopyrimidine nucleoside triphosphate => 2 5-Diamino-6-(5-triphosphoryl-3 4-trihydroxy-2-oxopentyl)-amino-4-oxopyrimidine in the cytoplasm. 2,5-diaminopyrimidine nucleoside triphosphate mutase, encoded by COBRAProtein204 [PMM0536].
- 2 5-Diamino-6-(5-triphosphoryl-3 4-trihydroxy-2-oxopentyl)-amino-4-oxopyrimidine => H2O + 7_8-Dihydroneopterin 3-triphosphate in the cytoplasm. 2-amino-4-hydroxy-6-(erythro-1,2,3-trihydroxypropyl) dihydropteridine triphosphate hydrolase, encoded by COBRAProtein204 [PMM0536].
- L-Glutamine + Chorismate => L-Glutamate + 4-Amino-4-deoxychorismate in the cytoplasm. chorismate:L-glutamine aminotransferase, encoded by COBRAProtein72 [PMM0184] and COBRAProtein557 [PMM1692] and COBRAProtein558 [PMM1693].
- 4-Amino-4-deoxychorismate => Pyruvate + 4-Aminobenzoate in the cytoplasm. 4-amino-4-deoxychorismate pyruvate-lyase, encoded by COBRAProtein72 [PMM0184] and COBRAProtein557 [PMM1692] and COBRAProtein558 [PMM1693].
- ATP + L-Glutamate + Tetrahydrofolate => ADP + Orthophosphate + THF-L-glutamate in the cytoplasm. Tetrahydrofolate:L-glutamate gamma-ligase, encoded by COBRAProtein439 [PMM1302].
- ATP + L-Glutamate + THF-L-glutamate => ADP + Orthophosphate + THF-polyglutamate in the cytoplasm. tetrahydropteroyl-gamma-polyglutamate:L-glutamate gamma-ligase, encoded by COBRAProtein439 [PMM1302].

Genes: COBRAProtein204, COBRAProtein439, COBRAProtein72, COBRAProtein557, COBRAProtein558, COBRAProtein304, COBRAProtein116, COBRAProtein228, COBRAProtein481, COBRAProtein33, COBRAProtein223, COBRAProtein556, COBRAProtein555